Glycolysis/gluconeogenesis in Aeromonas veronii AMC35
Subsystem of AGORA2 Aeromonas veronii AMC35, a genome-scale metabolic model of Aeromonas veronii AMC35, version 2.01. It holds 35 reactions and 59 genes.

1. 6-phospho-beta-glucosidase, EC 3.2.1.86
   H2O + Salicin 6-phosphate → 2-(Hydroxymethyl)phenol + D-Glucose 6-phosphate  (cytosol)
   Genes: HMPREF1170_RS14195 or WP_005359002.1 or WP_005358995.1
   MetaNetX MNXR68225

2. alpha-D-Glucose 6-phosphate ketol-isomerase, EC 5.3.1.9
   D-Glucose 6-phosphate ⇌ beta-D-glucose 6-phosphate  (cytosol)
   Genes: WP_005357380.1 or HMPREF1170_RS02855
   MetaNetX MNXR69084

3. beta-D-Glucose 6-phosphate ketol-isomerase, EC 5.3.1.9
   beta-D-glucose 6-phosphate ⇌ D-Fructose 6-phosphate  (cytosol)
   Genes: HMPREF1170_RS02855 or WP_005357380.1
   MetaNetX MNXR82946

4. Phosphofructokinase, EC 2.7.1.11
   ATP + D-Fructose 6-phosphate → ADP + D-Fructose 1,6-bisphosphate + H+  (cytosol)
   Genes: 1073385.3.2689_22.peg
   MetaNetX MNXR102507

5. Fructose-Bisphosphate Aldolase, EC 4.1.2.13
   D-Fructose 1,6-bisphosphate ⇌ Dihydroxyacetone phosphate + Glyceraldehyde 3-phosphate  (cytosol)
   Genes: 1073385.3.3730_5.peg
   Rhea 14732; KEGG R01068; MetaNetX MNXR99459

6. Triose-Phosphate Isomerase, EC 5.3.1.1
   Dihydroxyacetone phosphate ⇌ Glyceraldehyde 3-phosphate  (cytosol)
   Genes: 1073385.3.1303_45.peg or 1073385.3.2688_45.peg
   KEGG R01015; MetaNetX MNXR104918

7. Glyceraldehyde-3-Phosphate Dehydrogenase, EC 1.2.1.12, 1.2.1.59
   Glyceraldehyde 3-phosphate + NAD+ + phosphate ⇌ 3-Phospho-D-glyceroyl phosphate + H+ + NADH  (cytosol)
   Genes: 1073385.3.3867_11.peg
   Rhea 10303; KEGG R01061; MetaNetX MNXR100040

8. Acylphosphatase, EC 3.6.1.7
   3-Phospho-D-glyceroyl phosphate + H2O → 3-Phospho-D-glycerate + H+ + phosphate  (cytosol)
   Genes: HMPREF1170_RS12825
   KEGG R01515; MetaNetX MNXR95410

9. Phosphoglycerate Kinase, EC 2.7.2.3
   3-Phospho-D-glycerate + ATP ⇌ 3-Phospho-D-glyceroyl phosphate + ADP  (cytosol)
   Genes: 1073385.3.3731_30.peg
   Rhea 14804; KEGG R01512; MetaNetX MNXR102538

10. D-Glyceraldehyde-3-phosphate:NADP+ oxidoreductase(phosphorylating), EC 1.2.1.13, 1.2.1.59
   Glyceraldehyde 3-phosphate + NADP+ + phosphate ⇌ 3-Phospho-D-glyceroyl phosphate + H+ + NADPH  (cytosol)
   Genes: 1073385.3.3602_15.peg
   MetaNetX MNXR50925

11. Phosphoglycerate Mutase, EC 5.4.2.1, 5.4.2.11, 5.4.2.12
   D-Glycerate 2-phosphate ⇌ 3-Phospho-D-glycerate  (cytosol)
   Genes: 1073385.3.2442_33.peg
   Rhea 15904; KEGG R01518; MetaNetX MNXR102547

12. Fructose-Bisphosphatase, EC 3.1.3.11
   D-Fructose 1,6-bisphosphate + H2O → D-Fructose 6-phosphate + phosphate  (cytosol)
   Genes: 1073385.3.175_10.peg or 1073385.3.2252_8.peg
   MetaNetX MNXR99465

13. Glucose-6-Phosphate Isomerase, EC 5.3.1.9
   D-Glucose 6-phosphate ⇌ D-Fructose 6-phosphate  (cytosol)
   Genes: 1073385.3.561_27.peg
   MetaNetX MNXR102535

14. Phosphoglucomutase, EC 5.4.2.2, 5.4.2.5, 5.4.2.8
   D-Glucose 1-phosphate ⇌ D-Glucose 6-phosphate  (cytosol)
   Genes: HMPREF1170_RS09100
   KEGG R08639; MetaNetX MNXR102548

15. Salicin 6 phosphate glucohydrolase, EC 3.2.1.86
   H2O + Salicin 6-phosphate → 2-(Hydroxymethyl)phenol + beta-D-glucose 6-phosphate  (cytosol)
   Genes: (HMPREF1170_RS14195 or WP_005359002.1 or WP_005358995.1) or (WP_005359002.1 or HMPREF1170_RS14195 or WP_005358995.1)
   MetaNetX MNXR54928

16. Arbutin 6-phosphate glucohydrolase, EC 3.2.1.86
   Arbutin 6-phosphate + H2O → D-Glucose 6-phosphate + Hydroquinone  (cytosol)
   Genes: WP_005358995.1 or WP_005359002.1 or HMPREF1170_RS14195
   MetaNetX MNXR80352

17. Arbutin 6-phosphate glucohydrolase, EC 3.2.1.86
   Arbutin 6-phosphate + H2O → beta-D-glucose 6-phosphate + Hydroquinone  (cytosol)
   Genes: (WP_005359002.1 or HMPREF1170_RS14195 or WP_005358995.1) or (WP_005358995.1 or WP_005359002.1 or HMPREF1170_RS14195)
   MetaNetX MNXR79708

18. alcohol dehydrogenase (ethanol), EC 1.1.1.1, 1.1.1.71
   Ethanol + NAD+ ⇌ Acetaldehyde + H+ + NADH  (cytosol)
   Genes: (HMPREF1170_RS15770 or WP_005359322.1 or WP_005350286.1 or HMPREF1170_RS08785 or WP_005361347.1 or WP_005361651.1 or WP_005361660.1 or HMPREF1170_RS15610) or (WP_005361651.1 or HMPREF1170_RS15610 or WP_005361660.1 or WP_005361347.1 or HMPREF1170_RS08785 or HMPREF1170_RS15770 or WP_005359322.1 or WP_005350286.1)
   Rhea 25293; KEGG R00754; MetaNetX MNXR95725

19. Aldehyde Dehydrogenase (Acetaldehyde, NAD), EC 1.2.1.3, 1.2.1.5
   Acetaldehyde + H2O + NAD+ → Acetate + 2 H+ + NADH  (cytosol)
   Genes: HMPREF1170_RS15755 or WP_005358870.1 or HMPREF1170_RS03270 or HMPREF1170_RS07595
   Rhea 25297; KEGG R00710; MetaNetX MNXR95749

20. Acetyl Coenzyme A Synthetase, EC 6.2.1.1
   Acetate + ATP + CoA → Acetyl-CoA + AMP + Diphosphate  (cytosol)
   Genes: WP_005358416.1 or HMPREF1170_RS06315
   Rhea 23179; KEGG R00235; MetaNetX MNXR95413

21. pyruvate dehydrogenase (dihydrolipoamide) reversible, EC 2.3.1.12
   S-Acetyldihydrolipoamide + CoA ⇌ Acetyl-CoA + dihydrolipoamide  (cytosol)
   Genes: HMPREF1170_RS00415
   MetaNetX MNXR55828

22. pyruvate dehydrogenase (dihydrolipoamide dehydrogenase), EC 1.8.1.4
   dihydrolipoamide + NAD+ → H+ + lipoamide + NADH  (cytosol)
   Genes: HMPREF1170_RS00410 or HMPREF1170_RS00410 or WP_005363067.1
   MetaNetX MNXR55548

23. aldehyde dehydrogenase D glyceraldehyde NAD
   D-Glyceraldehyde + H2O + NAD+ → D-glycerate + 2 H+ + NADH  (cytosol)
   Genes: WP_005358870.1 or HMPREF1170_RS03270 or HMPREF1170_RS15755 or HMPREF1170_RS07595

24. 6-phospho-beta-glucosidase, EC 3.2.1.86
   6-Phospho-beta-D-glucosyl-(1,4)-D-glucose + H2O → D-Glucose 6-phosphate + D-glucose  (cytosol)
   Genes: (WP_005358995.1 or HMPREF1170_RS14195 or WP_005359002.1) or (WP_005358995.1 or WP_005359002.1 or HMPREF1170_RS14195)
   MetaNetX MNXR93692

25. aldose 1-epimerase (glucose), reversible, EC 5.1.3.3
   beta D-glucose ⇌ D-glucose  (cytosol)
   Genes: HMPREF1170_RS19405 or HMPREF1170_RS01725
   MetaNetX MNXR93728

26. Hexokinase (D-Glucose:ATP), EC 2.7.1.1, 2.7.1.2
   ATP + D-glucose → ADP + D-Glucose 6-phosphate + H+  (cytosol)
   Genes: HMPREF1170_RS17020 or WP_005334764.1
   Rhea 17828; KEGG R00299; MetaNetX MNXR100612

27. Enolase, EC 4.2.1.11
   D-Glycerate 2-phosphate ⇌ H2O + Phosphoenolpyruvate  (cytosol)
   Genes: 1073385.3.3801_3.peg
   Rhea 10167; KEGG R00658; MetaNetX MNXR97932

28. Pyruvate Kinase, EC 2.7.1.40
   ADP + H+ + Phosphoenolpyruvate → ATP + Pyruvate  (cytosol)
   Genes: 1073385.3.1603_36.peg or 1073385.3.3392_36.peg
   Rhea 18160; KEGG R00200; MetaNetX MNXR103371

29. phosphoenolpyruvate synthase, EC 2.7.9.2
   ATP + H2O + Pyruvate → AMP + 2 H+ + Phosphoenolpyruvate + phosphate  (cytosol)
   Genes: WP_005361473.1 or HMPREF1170_RS15115
   MetaNetX MNXR4414

30. fructose-1-phosphate kinase, EC 2.7.1.56
   ATP + D-Fructose 1-phosphate → ADP + D-Fructose 1,6-bisphosphate + H+  (cytosol)
   Genes: (unknown gene and (WP_005360441.1 or HMPREF1170_RS12255)) or (HMPREF1170_RS01720 or WP_005356973.1)
   MetaNetX MNXR2301

31. glucose-1-phosphate adenylyltransferase, EC 2.7.7.27
   ATP + D-Glucose 1-phosphate + H+ → ADP alpha-D-glucoside(2-) + Diphosphate  (cytosol)
   Genes: (WP_005334047.1 or WP_005357829.1 or HMPREF1170_RS11065 or HMPREF1170_RS04610 or HMPREF1170_RS15465 or WP_005337070.1) and unknown gene
   MetaNetX MNXR33815

32. ATPD-glucose 6-phosphotransferase, EC 2.7.1.1
   ATP + beta D-glucose → ADP + beta-D-glucose 6-phosphate + H+  (cytosol)
   Genes: HMPREF1170_RS17020 or WP_005334764.1
   MetaNetX MNXR5673

33. 3-Phospho-D-erythronate hydro-lyase
   3-Phospho-D-erythronate ⇌ H2O + Phosphoenol-4-deoxy-3-tetrulosonate  (cytosol)
   Genes: HMPREF1170_RS20135 or WP_005335937.1

34. Phosphofructokinase, EC 2.7.1.11
   ATP + D-Tagatose 6-phosphate → ADP + H+ + D-Tagatose 1,6-biphosphate  (cytosol)
   Genes: (unknown gene and (HMPREF1170_RS12255 or WP_005360441.1)) or HMPREF1170_RS13480 or WP_005362211.1 or (WP_005356973.1 or HMPREF1170_RS01720)
   MetaNetX MNXR4173

35. 3-(ADP)-2-phosphoglycerate phosphohydrolase
   3-(ADP)-2-phosphoglycerate + H2O ⇌ 3-(ADP)-glycerate + H+ + phosphate  (cytosol)
   Genes: WP_005357853.1

Genes: HMPREF1170_RS14195, WP_005359002.1, WP_005358995.1, WP_005358416.1, HMPREF1170_RS06315, HMPREF1170_RS12825, HMPREF1170_RS15770, WP_005359322.1, WP_005350286.1, HMPREF1170_RS08785, WP_005361347.1, WP_005361651.1, WP_005361660.1, HMPREF1170_RS15610, HMPREF1170_RS15755, WP_005358870.1, HMPREF1170_RS03270, HMPREF1170_RS07595, 1073385.3.3801_3.peg, 1073385.3.3730_5.peg, 1073385.3.175_10.peg, 1073385.3.2252_8.peg, WP_005360441.1, HMPREF1170_RS12255, HMPREF1170_RS01720, WP_005356973.1, WP_005357380.1, HMPREF1170_RS02855, HMPREF1170_RS19405, HMPREF1170_RS01725, 1073385.3.3867_11.peg, 1073385.3.3602_15.peg, WP_005334047.1, WP_005357829.1, HMPREF1170_RS11065, HMPREF1170_RS04610, HMPREF1170_RS15465, WP_005337070.1, HMPREF1170_RS17020, WP_005334764.1, HMPREF1170_RS00415, HMPREF1170_RS00410, WP_005363067.1, HMPREF1170_RS20135, WP_005335937.1, 1073385.3.2689_22.peg, HMPREF1170_RS13480, WP_005362211.1, 1073385.3.561_27.peg, 1073385.3.3731_30.peg, 1073385.3.2442_33.peg, HMPREF1170_RS09100, WP_005357853.1, WP_005361473.1, HMPREF1170_RS15115, 1073385.3.1603_36.peg, 1073385.3.3392_36.peg, 1073385.3.1303_45.peg, 1073385.3.2688_45.peg